AGORA2 Staphylococcus aureus M0877: ROS detoxification
Organism: Staphylococcus aureus M0877
3 reactions and 8 genes.

- 2 H+ + 2 superoxide → Hydrogen peroxide + O2 in the cytosol. Superoxide Dismutase (EC 1.15.1.1), encoded by (B466_RS12105 or B466_RS05940) or (B466_RS12105 or B466_RS05940).
- Hydrogen peroxide + Reduced thioredoxin → 2 H2O + Oxidized thioredoxin in the cytosol. hydrogen peroxide reductase (thioredoxin) (EC 1.11.1.7), encoded by B466_RS15615 or B466_RS14140 or B466_RS15590 or B466_RS07325 or B466_RS10175.
- 2 Hydrogen peroxide → 2 H2O + O2 in the cytosol. Hydrogen-Peroxide:Hydrogen-Peroxide Oxidoreductase Ec:1.11.1.6, encoded by B466_RS13130.